# Cardiolipin Biosynthesis CL(20:4(5Z,8Z,11Z,14Z)/2:0/20:4(5Z,8Z,11Z,14Z)/2:0) (SMP0670626)

Organism: Escherichia coli (strain ATCC 55124 / KO11)
Category: Metabolite Pathway / Metabolic
Propagated by homology from SMP0631078

## Summary
Phospholipids are membrane components in E. coli. The major phospholipids of E. coli are phosphatidylethanolamine, phosphatidylglycerol, and cardiolipin. All phospholipids contain sn-glycerol-3-phosphate esterified with fatty acids at the sn-1 and sn-2 positions. The reaction starts from a glycerone phosphate (dihydroxyacetone phosphate) produced in glycolysis. The glycerone phosphate is transformed into an sn-glycerol 3-phosphate (glycerol 3 phosphate) by NADPH-driven glycerol-3-phosphate dehydrogenase. sn-Glycerol 3-phosphate is transformed to a 1-acyl-sn-glycerol 3-phosphate (lysophosphatidic acid). This can be achieved by an sn-glycerol-3-phosphate acyltransferase that interacts either with a long-chain acyl-CoA or with an acyl-[acp]. The 1-acyl-sn-glycerol 3-phosphate is transformed into a 1,2-diacyl-sn-glycerol 3-phosphate (phosphatidic acid) through a 1-acylglycerol-3-phosphate O-acyltransferase. This compound is then converted into a CPD-diacylglycerol through a CTP phosphatidate cytididyltransferase. CPD-diacylglycerol can be transformed either into an L-1-phosphatidylserine or an L-1-phosphatidylglycerol-phosphate through a phosphatidylserine synthase or a phosphatidylglycerophosphate synthase, respectively. The L-1-phosphatidylserine transforms into L-1-phosphatidylethanolamine through a phosphatidylserine decarboxylase. On the other hand, L-1-phosphatidylglycerol-phosphate gets transformed into an L-1-phosphatidyl-glycerol through a phosphatidylglycerophosphatase. These 2 products combine to produce a cardiolipin and an ethanolamine. The L-1 phosphatidyl-glycerol can also interact with cardiolipin synthase resulting in a glycerol and a cardiolipin.